AGORA2 Ruminococcaceae nov ERR1022448: Glycerophospholipid metabolism
Organism: Ruminococcaceae nov ERR1022448
108 reactions and 11 genes.

- 14-methyl-hexa-decanoyl-ACP + CoA <-> acyl carrier protein + fa12coa,Anteiso-C17:0 CoA Anteisoheptadecanoyl-CoA in the cytosol. 14-methyl-hexa-decanoyl-ACP[acyl-carrier-protein] transferase (EC 2.3.1.180), encoded by ERR1022448.contigs.RAST.CDS.1702.
- 2-methylbutanoyl-CoA(4-) + acyl carrier protein <-> 2-methylbutanoyl-ACP,2-methylbutyryl-ACP + CoA in the cytosol. 2-methylbutanoyl-CoA[acyl-carrier-protein] transferase (EC 2.3.1.180), encoded by ERR1022448.contigs.RAST.CDS.1702.
- 12-methyl-tetra-decanoyl-ACP + CoA <-> acyl carrier protein + fa4coa,Anteiso-C15:0 CoA Anteisopentadecanoyl-CoA in the cytosol. 12-methyl-tetra-decanoyl-ACP[acyl-carrier-protein] transferase (EC 2.3.1.180), encoded by ERR1022448.contigs.RAST.CDS.1702.
- acyl carrier protein + isobutyryl-CoA(4-) <-> 2-methylpropionyl-ACP,isobutyryl-ACP + CoA in the cytosol. 2-methylpropionyl-CoA[acyl-carrier-protein] transferase (EC 2.3.1.180), encoded by ERR1022448.contigs.RAST.CDS.1702.
- 14-methyl-pentadecanoyl-ACP + CoA <-> acyl carrier protein + fa6coa,Iso-C16:0 CoA Isohexadecanoyl-CoA in the cytosol. 14-methyl-pentadecanoyl-ACP[acyl-carrier-protein] transferase (EC 2.3.1.180), encoded by ERR1022448.contigs.RAST.CDS.1702.
- 15-methyl-hexa-decanoyl-ACP + CoA <-> acyl carrier protein + fa11coa, Iso-C17:0 CoA Isoheptadecanoyl-CoA in the cytosol. 15-methyl-hexa-decanoyl-ACP[acyl-carrier-protein] transferase (EC 2.3.1.180), encoded by ERR1022448.contigs.RAST.CDS.1702.
- 13-methyl-tetra-decanoyl-ACP + CoA <-> acyl carrier protein + fa3coa,Iso-C15:0 CoA Isopentadecanoyl-CoA in the cytosol. 13-methyl-tetra-decanoyl-ACP[acyl-carrier-protein] transferase (EC 2.3.1.180), encoded by ERR1022448.contigs.RAST.CDS.1702.
- 12-methyl-tridecanoyl-ACP + CoA <-> acyl carrier protein + fa1coa,Iso-C14:0 CoA Isotetradecanoyl-CoA in the cytosol. 12-methyl-tridecanoyl-ACP[acyl-carrier-protein] transferase (EC 2.3.1.180), encoded by ERR1022448.contigs.RAST.CDS.1702.
- acyl carrier protein + Isovaleryl-CoA <-> 3-methylbutanoyl-ACP,isovaleryl-ACP + CoA in the cytosol. 3-methylbutanoyl-CoA[acyl-carrier-protein] transferase (EC 2.3.1.180), encoded by ERR1022448.contigs.RAST.CDS.1702.
- CoA + Palmitoyl-ACP (n-C16:0ACP) <-> acyl carrier protein + Palmitoyl-CoA (n-C16:0CoA) in the cytosol. hexadecanoyl-ACP[acyl-carrier-protein] transferase (EC 2.3.1.180), encoded by ERR1022448.contigs.RAST.CDS.1702.
- CoA + Octadecanoyl-ACP (n-C18:0ACP) <-> acyl carrier protein + Stearoyl-CoA (n-C18:0CoA) in the cytosol. stearyl-ACP[acyl-carrier-protein] transferase (EC 2.3.1.180), encoded by ERR1022448.contigs.RAST.CDS.1702.
- CoA + Myristoyl-ACP (n-C14:0ACP) <-> acyl carrier protein + Tetradecanoyl-CoA (n-C14:0CoA) in the cytosol. tetradecanoyl-ACP[acyl-carrier-protein] transferase (EC 2.3.1.180), encoded by ERR1022448.contigs.RAST.CDS.1702.
- 1-tetradecanoyl-sn-glycerol 3-phosphate + Tetradecanoyl-CoA (n-C14:0CoA) -> CoA + 1,2-ditetradecanoyl-sn-glycerol 3-phosphate in the cytosol. myristoyl-1-acylglycerol-3-phosphate O-acyltransferase (EC 2.3.1.51), encoded by ERR1022448.contigs.RAST.CDS.2293.
- CTP + H+ + 1,2-ditetradecanoyl-sn-glycerol 3-phosphate -> CDP-1,2-ditetradecanoylglycerol + Diphosphate in the cytosol. CDP-diacylglycerol synthetase (n-C14:0) (EC 2.7.7.41), encoded by ERR1022448.contigs.RAST.CDS.1770.
- CDP-1,2-ditetradecanoylglycerol + Glycerol 3-phosphate -> CMP + H+ + Phosphatidylglycerophosphate (ditetradecanoyl, n-C14:0) in the cytosol. Phosphatidylglycerol synthase (n-C14:0) (EC 2.7.8.5), encoded by ERR1022448.contigs.RAST.CDS.1020.
- CDP-1,2-ditetradecanoylglycerol + L-serine -> CMP + H+ + phosphatidylserine (ditetradecanoyl, n-C14:0) in the cytosol. Phosphatidylserine syntase (n-C14:0) (EC 2.7.8.8), encoded by ERR1022448.contigs.RAST.CDS.1165.
- H+ + phosphatidylserine (ditetradecanoyl, n-C14:0) -> CO2 + phosphatidylethanolamine (ditetradecanoyl, n-C14:0) in the cytosol. Phosphatidylserine decarboxylase (n-C14:0) (EC 4.1.1.65), encoded by ERR1022448.contigs.RAST.CDS.1164.
- 1-octadecanoyl-sn-glycerol 3-phosphate + Stearoyl-CoA (n-C18:0CoA) -> CoA + 1,2-dioctadecanoyl-sn-glycerol 3-phosphate in the cytosol. stearoyl-1-acylglycerol-3-phosphate O-acyltransferase (EC 2.3.1.51), encoded by ERR1022448.contigs.RAST.CDS.2293.
- CTP + H+ + 1,2-dioctadecanoyl-sn-glycerol 3-phosphate -> CDP-1,2-dioctadecanoylglycerol + Diphosphate in the cytosol. CDP-diacylglycerol synthetase (n-C18:0) (EC 2.7.7.41), encoded by ERR1022448.contigs.RAST.CDS.1770.
- CDP-1,2-dioctadecanoylglycerol + Glycerol 3-phosphate -> CMP + H+ + Phosphatidylglycerophosphate (dioctadecanoyl, n-C18:0) in the cytosol. Phosphatidylglycerol synthase (n-C18:0) (EC 2.7.8.5), encoded by ERR1022448.contigs.RAST.CDS.1020.
- H2O + Phosphatidylglycerophosphate (dioctadecanoyl, n-C18:0) -> Phosphatidylglycerol (dioctadecanoyl, n-C18:0) + phosphate in the cytosol. phosphatidylglycerol phosphate phosphatase (n-C18:0) (EC 3.1.3.27), no gene assigned.
- 2 Phosphatidylglycerol (dioctadecanoyl, n-C18:0) <-> cardiolipin (tetraoctadecanoyl, n-C18:0) + Glycerol in the cytosol. stearoyl-cardiolipin synthase (EC 2.7.8.-), encoded by ERR1022448.contigs.RAST.CDS.1667.
- 2 Phosphatidylglycerol (ditetradecanoyl, n-C14:0) <-> cardiolipin (tetratetradecanoyl, n-C14:0) + Glycerol in the cytosol. myristoyl-cardiolipin synthase (EC 2.7.8.-), encoded by ERR1022448.contigs.RAST.CDS.1667.
- 2 Phosphatidylglycerol (dihexadecanoyl, n-C16:0) <-> cardiolipin (tetrahexadecanoyl, n-C16:0) + Glycerol in the cytosol. palmitoyl-cardiolipin synthase (EC 2.7.8.-), encoded by ERR1022448.contigs.RAST.CDS.1667.
- 2 Phosphatidylglycerol (12-methyl-tetradecanoyl, anteiso-C15) <-> cardiolipin (12-methyl-tetradecanoyl, anteiso-C15) + Glycerol in the cytosol. anteisopentadecanoyl-cardiolipin synthase (EC 2.7.8.-), encoded by ERR1022448.contigs.RAST.CDS.1667.
- 2 Phosphatidylglycerol (14-methyl-hexadecanoyl, anteiso-C17) <-> cardiolipin (14-methyl-hexadecanoyl, anteiso-C17) + Glycerol in the cytosol. anteisoheptadecanoyl-cardiolipin synthase (EC 2.7.8.-), encoded by ERR1022448.contigs.RAST.CDS.1667.
- 2 Phosphatidylglycerol (12-methyltridecanoyl, iso-C14) <-> cardiolipin (12-methyl-tridecanoyl, iso-C14) + Glycerol in the cytosol. isotetradecanoyl-cardiolipin synthase (EC 2.7.8.-), encoded by ERR1022448.contigs.RAST.CDS.1667.
- 2 Phosphatidylglycerol (13-methyltetradecanoyl, iso-C15) <-> cardiolipin (13-methyl-tetradecanoyl, iso-C15) + Glycerol in the cytosol. isopentadecanoyl-cardiolipin synthase (EC 2.7.8.-), encoded by ERR1022448.contigs.RAST.CDS.1667.
- 2 Phosphatidylglycerol (14-methylpentadecanoyl, iso-C16) <-> cardiolipin (14-methyl-pentadecanoyl, iso-C16) + Glycerol in the cytosol. isohexadecanoyl-cardiolipin synthase (EC 2.7.8.-), encoded by ERR1022448.contigs.RAST.CDS.1667.
- 2 Phosphatidylglycerol (15-methyl-hexadecanoyl, iso-C17) <-> cardiolipin (15-methyl-hexadecanoyl, iso-C17) + Glycerol in the cytosol. isoheptadecanoyl-cardiolipin synthase (EC 2.7.8.-), encoded by ERR1022448.contigs.RAST.CDS.1667.
- CDP-1,2-dioctadecanoylglycerol + L-serine -> CMP + H+ + phosphatidylserine (dioctadecanoyl, n-C18:0) in the cytosol. Phosphatidylserine syntase (n-C18:0) (EC 2.7.8.8), encoded by ERR1022448.contigs.RAST.CDS.1165.
- H+ + phosphatidylserine (dioctadecanoyl, n-C18:0) -> CO2 + phosphatidylethanolamine (dioctadecanoyl, n-C18:0) in the cytosol. Phosphatidylserine decarboxylase (n-C18:0) (EC 4.1.1.65), encoded by ERR1022448.contigs.RAST.CDS.1164.
- 1-hexadecanoyl-sn-glycerol 3-phosphate + Palmitoyl-CoA (n-C16:0CoA) -> CoA + 1,2-dihexadecanoyl-sn-glycerol 3-phosphate in the cytosol. palmitoyl-1-acylglycerol-3-phosphate O-acyltransferase (EC 2.3.1.51), encoded by ERR1022448.contigs.RAST.CDS.2293.
- CTP + H+ + 1,2-dihexadecanoyl-sn-glycerol 3-phosphate -> CDP-1,2-dihexadecanoylglycerol + Diphosphate in the cytosol. CDP-diacylglycerol synthetase (n-C16:0) (EC 2.7.7.41), encoded by ERR1022448.contigs.RAST.CDS.1770.
- CDP-1,2-dihexadecanoylglycerol + Glycerol 3-phosphate -> CMP + H+ + Phosphatidylglycerophosphate (dihexadecanoyl, n-C16:0) in the cytosol. Phosphatidylglycerol synthase (n-C16:0) (EC 2.7.8.5), encoded by ERR1022448.contigs.RAST.CDS.1020.
- CDP-1,2-dihexadecanoylglycerol + L-serine -> CMP + H+ + phosphatidylserine (dihexadecanoyl, n-C16:0) in the cytosol. Phosphatidylserine syntase (n-C16:0) (EC 2.7.8.8), encoded by ERR1022448.contigs.RAST.CDS.1165.
- H+ + phosphatidylserine (dihexadecanoyl, n-C16:0) -> CO2 + phosphatidylethanolamine (dihexadecanoyl, n-C16:0) in the cytosol. Phosphatidylserine decarboxylase (n-C16:0) (EC 4.1.1.65), encoded by ERR1022448.contigs.RAST.CDS.1164.
- 1-isotetradecanoyl-sn-glycerol 3-phosphate (12-methyl-tridecanoyl, iso-C14) + fa1coa,Iso-C14:0 CoA Isotetradecanoyl-CoA -> CoA + H+ + 1,2-diisotetradecanoyl-sn-glycerol 3-phosphate (12-methyl-tridecanoyl, iso-C14) in the cytosol. isotetradecanoyl-1-acylglycerol-3-phosphate O-acyltransferase (EC 2.3.1.51), encoded by ERR1022448.contigs.RAST.CDS.2293.
- CTP + H+ + 1,2-diisotetradecanoyl-sn-glycerol 3-phosphate (12-methyl-tridecanoyl, iso-C14) -> CDP-1,2-diisotetradecanoylglycerol (12-methyl-tridecanoyl, iso-C14) + Diphosphate in the cytosol. isotetradecanoyl-phosphatidate cytidylyltransferase (EC 2.7.7.41), encoded by ERR1022448.contigs.RAST.CDS.1770.
- CDP-1,2-diisotetradecanoylglycerol (12-methyl-tridecanoyl, iso-C14) + Glycerol 3-phosphate -> CMP + H+ + Phosphatidylglycerophosphate (12-methyltridecanoyl, iso-C14) in the cytosol. isotetradecanoyl-CDPdiacylglycerolsn-glycerol-3-phosphate 3-phosphatidyltransferase (EC 2.7.8.5), encoded by ERR1022448.contigs.RAST.CDS.1020.
- CDP-1,2-diisotetradecanoylglycerol (12-methyl-tridecanoyl, iso-C14) + L-serine -> CMP + H+ + Phosphatidylserine (12-methyl-tridecanoyl, iso-C14) in the cytosol. isotetradecanoyl-CDPdiacylglycerol-serine O-phosphatidyltransferase (EC 2.7.8.8), encoded by ERR1022448.contigs.RAST.CDS.1165.
- H+ + Phosphatidylserine (12-methyl-tridecanoyl, iso-C14) -> CO2 + Phosphatidylethanolamine (12-methyl-tridecanoyl, iso-C14) in the cytosol. isotetradecanoyl-phosphatidylserine decarboxylase (EC 4.1.1.65), encoded by ERR1022448.contigs.RAST.CDS.1164.
- Glycerol 3-phosphate + H+ + fa1coa,Iso-C14:0 CoA Isotetradecanoyl-CoA -> 1-isotetradecanoyl-sn-glycerol 3-phosphate (12-methyl-tridecanoyl, iso-C14) + CoA in the cytosol. isotetradecanoyl-glycerol-3-phosphate O-acyltransferase (EC 2.3.1.15), encoded by ERR1022448.contigs.RAST.CDS.1747 and ERR1022448.contigs.RAST.CDS.1281.
- 1-isopentadecanoyl-sn-glycerol 3-phosphate (13-methyl-tetradecanoyl, iso-C15) + fa3coa,Iso-C15:0 CoA Isopentadecanoyl-CoA -> CoA + H+ + 1,2-diisopentadecanoyl-sn-glycerol 3-phosphate (13-methyl-tetradecanoyl, iso-C15) in the cytosol. isopentadecanoyl-1-acylglycerol-3-phosphate O-acyltransferase (EC 2.3.1.51), encoded by ERR1022448.contigs.RAST.CDS.2293.
- CTP + H+ + 1,2-diisopentadecanoyl-sn-glycerol 3-phosphate (13-methyl-tetradecanoyl, iso-C15) -> CDP-1,2-diisopentadecanoylglycerol (13-methyl-tetradecanoyl, iso-C15) + Diphosphate in the cytosol. isopentadecanoyl-phosphatidate cytidylyltransferase (EC 2.7.7.41), encoded by ERR1022448.contigs.RAST.CDS.1770.
- CDP-1,2-diisopentadecanoylglycerol (13-methyl-tetradecanoyl, iso-C15) + Glycerol 3-phosphate -> CMP + H+ + Phosphatidylglycerophosphate (13-methyltetradecanoyl, iso-C15) in the cytosol. isopentadecanoyl-CDPdiacylglycerolsn-glycerol-3-phosphate 3-phosphatidyltransferase (EC 2.7.8.5), encoded by ERR1022448.contigs.RAST.CDS.1020.
- CDP-1,2-diisopentadecanoylglycerol (13-methyl-tetradecanoyl, iso-C15) + L-serine -> CMP + H+ + Phosphatidylserine (13-methyl-tetradecanoyl, iso-C15) in the cytosol. isopentadecanoyl-CDPdiacylglycerol-serine O-phosphatidyltransferase (EC 2.7.8.8), encoded by ERR1022448.contigs.RAST.CDS.1165.
- H+ + Phosphatidylserine (13-methyl-tetradecanoyl, iso-C15) -> CO2 + Phosphatidylethanolamine (13-methyl-tetradecanoyl, iso-C15) in the cytosol. isopentadecanoyl-phosphatidylserine decarboxylase (EC 4.1.1.65), encoded by ERR1022448.contigs.RAST.CDS.1164.
- Glycerol 3-phosphate + H+ + fa3coa,Iso-C15:0 CoA Isopentadecanoyl-CoA -> 1-isopentadecanoyl-sn-glycerol 3-phosphate (13-methyl-tetradecanoyl, iso-C15) + CoA in the cytosol. isopentadecanoyl-glycerol-3-phosphate O-acyltransferase (EC 2.3.1.15), encoded by ERR1022448.contigs.RAST.CDS.1281 and ERR1022448.contigs.RAST.CDS.1747.
- 1-isoheptadecanoyl-sn-glycerol 3-phosphate (15-methyl-hexadecanoyl, iso-C17) + fa11coa, Iso-C17:0 CoA Isoheptadecanoyl-CoA -> CoA + 1,2-diisoheptadecanoyl-sn-glycerol 3-phosphate (15-methyl-hexadecanoyl, iso-C17) in the cytosol. isoheptadecanoyl-1-acylglycerol-3-phosphate O-acyltransferase (EC 2.3.1.51), encoded by ERR1022448.contigs.RAST.CDS.2293.
- CTP + H+ + 1,2-diisoheptadecanoyl-sn-glycerol 3-phosphate (15-methyl-hexadecanoyl, iso-C17) -> CDP-1,2-diisoheptadecanoylglycerol (15-methyl-hexadecanoyl, iso-C17) + Diphosphate in the cytosol. isoheptadecanoyl-phosphatidate cytidylyltransferase (EC 2.7.7.41), encoded by ERR1022448.contigs.RAST.CDS.1770.
- CDP-1,2-diisoheptadecanoylglycerol (15-methyl-hexadecanoyl, iso-C17) + Glycerol 3-phosphate -> CMP + H+ + Phosphatidylglycerophosphate (15-methyl-hexadecanoyl, iso-C17) in the cytosol. isoheptadecanoyl-CDPdiacylglycerolsn-glycerol-3-phosphate 3-phosphatidyltransferase (EC 2.7.8.5), encoded by ERR1022448.contigs.RAST.CDS.1020.
- H2O + Phosphatidylglycerophosphate (15-methyl-hexadecanoyl, iso-C17) -> Phosphatidylglycerol (15-methyl-hexadecanoyl, iso-C17) + phosphate in the cytosol. isoheptadecanoyl-Phosphatidylglycerophosphate phosphohydrolase (EC 3.1.3.27), no gene assigned.
- CDP-1,2-diisoheptadecanoylglycerol (15-methyl-hexadecanoyl, iso-C17) + L-serine -> CMP + H+ + Phosphatidylserine (15-methyl-hexadecanoyl, iso-C17) in the cytosol. isoheptadecanoyl-CDPdiacylglycerol-serine O-phosphatidyltransferase (EC 2.7.8.8), encoded by ERR1022448.contigs.RAST.CDS.1165.
- H+ + Phosphatidylserine (15-methyl-hexadecanoyl, iso-C17) -> CO2 + Phosphatidylethanolamine (15-methyl-hexadecanoyl, iso-C17) in the cytosol. isoheptadecanoyl-phosphatidylserine decarboxylase (EC 4.1.1.65), encoded by ERR1022448.contigs.RAST.CDS.1164.
- Glycerol 3-phosphate + fa11coa, Iso-C17:0 CoA Isoheptadecanoyl-CoA -> 1-isoheptadecanoyl-sn-glycerol 3-phosphate (15-methyl-hexadecanoyl, iso-C17) + CoA in the cytosol. isoheptadecanoyl-glycerol-3-phosphate O-acyltransferase (EC 2.3.1.15), encoded by ERR1022448.contigs.RAST.CDS.1747 and ERR1022448.contigs.RAST.CDS.1281.
- 1-isohexadecanoyl-sn-glycerol 3-phosphate (14-methyl-pentadecanoyl, iso-C16) + fa6coa,Iso-C16:0 CoA Isohexadecanoyl-CoA -> CoA + H+ + 1,2-diisohexadecanoyl-sn-glycerol 3-phosphate (14-methyl-pentadecanoyl, iso-C16) in the cytosol. isohexadecanoyl-1-acylglycerol-3-phosphate O-acyltransferase (EC 2.3.1.51), encoded by ERR1022448.contigs.RAST.CDS.2293.
- CTP + H+ + 1,2-diisohexadecanoyl-sn-glycerol 3-phosphate (14-methyl-pentadecanoyl, iso-C16) -> CDP-1,2-diisohexadecanoylglycerol (14-methyl-pentadecanoyl, iso-C16) + Diphosphate in the cytosol. isohexadecanoyl-phosphatidate cytidylyltransferase (EC 2.7.7.41), encoded by ERR1022448.contigs.RAST.CDS.1770.
- CDP-1,2-diisohexadecanoylglycerol (14-methyl-pentadecanoyl, iso-C16) + Glycerol 3-phosphate -> CMP + H+ + Phosphatidylglycerophosphate (14-methylpentadecanoyl, iso-C16) in the cytosol. isohexadecanoyl-CDPdiacylglycerolsn-glycerol-3-phosphate 3-phosphatidyltransferase (EC 2.7.8.5), encoded by ERR1022448.contigs.RAST.CDS.1020.
- CDP-1,2-diisohexadecanoylglycerol (14-methyl-pentadecanoyl, iso-C16) + L-serine -> CMP + H+ + Phosphatidylserine (14-methyl-pentadecanoyl, iso-C16) in the cytosol. isohexadecanoyl-CDPdiacylglycerol-serine O-phosphatidyltransferase (EC 2.7.8.8), encoded by ERR1022448.contigs.RAST.CDS.1165.
- H+ + Phosphatidylserine (14-methyl-pentadecanoyl, iso-C16) -> CO2 + Phosphatidylethanolamine (14-methyl-pentadecanoyl, iso-C16) in the cytosol. isohexadecanoyl-phosphatidylserine decarboxylase (EC 4.1.1.65), encoded by ERR1022448.contigs.RAST.CDS.1164.
- Glycerol 3-phosphate + H+ + fa6coa,Iso-C16:0 CoA Isohexadecanoyl-CoA -> 1-isohexadecanoyl-sn-glycerol 3-phosphate (14-methyl-pentadecanoyl, iso-C16) + CoA in the cytosol. isohexadecanoyl-glycerol-3-phosphate O-acyltransferase (EC 2.3.1.15), encoded by ERR1022448.contigs.RAST.CDS.1747 and ERR1022448.contigs.RAST.CDS.1281.
- 1-anteisopentadecanoyl-sn-glycerol 3-phosphate (12-methyl-tetradecanoyl, anteiso-C15) + fa4coa,Anteiso-C15:0 CoA Anteisopentadecanoyl-CoA -> CoA + H+ + 1,2-dianteisopentadecanoyl-sn-glycerol 3-phosphate (12-methyl-tetradecanoyl, anteiso-C15) in the cytosol. anteisopentadecanoyl-1-acylglycerol-3-phosphate O-acyltransferase (EC 2.3.1.51), encoded by ERR1022448.contigs.RAST.CDS.2293.
- CTP + H+ + 1,2-dianteisopentadecanoyl-sn-glycerol 3-phosphate (12-methyl-tetradecanoyl, anteiso-C15) -> CDP-1,2-dianteisopentadecanoylglycerol (12-methyl-tetradecanoyl, anteiso-C15) + Diphosphate in the cytosol. anteisopentadecanoyl-phosphatidate cytidylyltransferase (EC 2.7.7.41), encoded by ERR1022448.contigs.RAST.CDS.1770.
- CDP-1,2-dianteisopentadecanoylglycerol (12-methyl-tetradecanoyl, anteiso-C15) + Glycerol 3-phosphate -> CMP + H+ + Phosphatidylglycerophosphate (12-methyl-tetradecanoyl, anteiso-C15) in the cytosol. anteisopentadecanoyl-CDPdiacylglycerolsn-glycerol-3-phosphate 3-phosphatidyltransferase (EC 2.7.8.5), encoded by ERR1022448.contigs.RAST.CDS.1020.
- CDP-1,2-dianteisopentadecanoylglycerol (12-methyl-tetradecanoyl, anteiso-C15) + L-serine -> CMP + H+ + Phosphatidylserine (12-methyl-tetradecanoyl, anteiso-C15) in the cytosol. anteisopentadecanoyl-CDPdiacylglycerol-serine O-phosphatidyltransferase (EC 2.7.8.8), encoded by ERR1022448.contigs.RAST.CDS.1165.
- H+ + Phosphatidylserine (12-methyl-tetradecanoyl, anteiso-C15) -> CO2 + Phosphatidylethanolamine (12-methyl-tetradecanoyl, anteiso-C15) in the cytosol. anteisopentadecanoyl-phosphatidylserine decarboxylase (EC 4.1.1.65), encoded by ERR1022448.contigs.RAST.CDS.1164.
- fa4coa,Anteiso-C15:0 CoA Anteisopentadecanoyl-CoA + Glycerol 3-phosphate + H+ -> 1-anteisopentadecanoyl-sn-glycerol 3-phosphate (12-methyl-tetradecanoyl, anteiso-C15) + CoA in the cytosol. anteisopentadecanoyl-glycerol-3-phosphate O-acyltransferase (EC 2.3.1.15), encoded by ERR1022448.contigs.RAST.CDS.1747 and ERR1022448.contigs.RAST.CDS.1281.
- 1-anteisoheptadecanoyl-sn-glycerol 3-phosphate (14-methyl-hexadecanoyl, anteiso-C17) + fa12coa,Anteiso-C17:0 CoA Anteisoheptadecanoyl-CoA -> CoA + 1,2-dianteisoheptadecanoyl-sn-glycerol 3-phosphate (14-methyl-hexadecanoyl, anteiso-C17) in the cytosol. anteisoheptadecanoyl-1-acylglycerol-3-phosphate O-acyltransferase (EC 2.3.1.51), encoded by ERR1022448.contigs.RAST.CDS.2293.
- CTP + H+ + 1,2-dianteisoheptadecanoyl-sn-glycerol 3-phosphate (14-methyl-hexadecanoyl, anteiso-C17) -> CDP-1,2-dianteisoheptadecanoylglycerol (14-methyl-hexadecanoyl, anteiso-C17) + Diphosphate in the cytosol. anteisoheptadecanoyl-phosphatidate cytidylyltransferase (EC 2.7.7.41), encoded by ERR1022448.contigs.RAST.CDS.1770.
- CDP-1,2-dianteisoheptadecanoylglycerol (14-methyl-hexadecanoyl, anteiso-C17) + Glycerol 3-phosphate -> CMP + H+ + Phosphatidylglycerophosphate (14-methyl-hexadecanoyl, anteiso-C17) in the cytosol. anteisoheptadecanoyl-CDPdiacylglycerolsn-glycerol-3-phosphate 3-phosphatidyltransferase (EC 2.7.8.5), encoded by ERR1022448.contigs.RAST.CDS.1020.
- H2O + Phosphatidylglycerophosphate (14-methyl-hexadecanoyl, anteiso-C17) -> Phosphatidylglycerol (14-methyl-hexadecanoyl, anteiso-C17) + phosphate in the cytosol. anteisoheptadecanoyl-Phosphatidylglycerophosphate phosphohydrolase (EC 3.1.3.27), no gene assigned.
- CDP-1,2-dianteisoheptadecanoylglycerol (14-methyl-hexadecanoyl, anteiso-C17) + L-serine -> CMP + H+ + Phosphatidylserine (14-methyl-hexadecanoyl, anteiso-C17) in the cytosol. anteisoheptadecanoyl-CDPdiacylglycerol-serine O-phosphatidyltransferase (EC 2.7.8.8), encoded by ERR1022448.contigs.RAST.CDS.1165.
- H+ + Phosphatidylserine (14-methyl-hexadecanoyl, anteiso-C17) -> CO2 + Phosphatidylethanolamine (14-methyl-hexadecanoyl, anteiso-C17) in the cytosol. anteisoheptadecanoyl-phosphatidylserine decarboxylase (EC 4.1.1.65), encoded by ERR1022448.contigs.RAST.CDS.1164.
- fa12coa,Anteiso-C17:0 CoA Anteisoheptadecanoyl-CoA + Glycerol 3-phosphate -> 1-anteisoheptadecanoyl-sn-glycerol 3-phosphate (14-methyl-hexadecanoyl, anteiso-C17) + CoA in the cytosol. anteisoheptadecanoyl-glycerol-3-phosphate O-acyltransferase (EC 2.3.1.15), encoded by ERR1022448.contigs.RAST.CDS.1281 and ERR1022448.contigs.RAST.CDS.1747.
- Dodecanoyl-ACP (n-C12:0ACP) + Glycerol 3-phosphate -> 1-acyl-sn-glycerol 3-phosphate(2-) + acyl carrier protein in the cytosol. glycerol-3-phosphate acyltransferase (C12:0) (EC 2.3.1.15), encoded by ERR1022448.contigs.RAST.CDS.1747 and ERR1022448.contigs.RAST.CDS.1281.
- 1-acyl-sn-glycerol 3-phosphate(2-) + Dodecanoyl-ACP (n-C12:0ACP) -> acyl carrier protein + 1,2-didodecanoyl-sn-glycerol 3-phosphate in the cytosol. 1-tetradecanoyl-sn-glycerol 3-phosphate O-acyltransferase (n-C12:0) (EC 2.3.1.51), encoded by ERR1022448.contigs.RAST.CDS.2293.
- CTP + H+ + 1,2-didodecanoyl-sn-glycerol 3-phosphate -> CDP-1,2-didodecanoylglycerol + Diphosphate in the cytosol. CDP-diacylglycerol synthetase (n-C12:0) (EC 2.7.7.41), encoded by ERR1022448.contigs.RAST.CDS.1770.
- CDP-1,2-didodecanoylglycerol + Glycerol 3-phosphate -> CMP + H+ + Phosphatidylglycerophosphate (didodecanoyl, n-C12:0) in the cytosol. Phosphatidylglycerol synthase (n-C12:0) (EC 2.7.8.5), encoded by ERR1022448.contigs.RAST.CDS.1020.
- CDP-1,2-didodecanoylglycerol + L-serine -> CMP + H+ + phosphatidylserine (didodecanoyl, n-C12:0) in the cytosol. Phosphatidylserine syntase (n-C12:0) (EC 2.7.8.8), encoded by ERR1022448.contigs.RAST.CDS.1165.
- H+ + phosphatidylserine (didodecanoyl, n-C12:0) -> CO2 + phosphatidylethanolamine (didodecanoyl, n-C12:0) in the cytosol. Phosphatidylserine decarboxylase (n-C12:0) (EC 4.1.1.65), encoded by ERR1022448.contigs.RAST.CDS.1164.
- Glycerol 3-phosphate + Myristoyl-ACP (n-C14:0ACP) -> 1-tetradecanoyl-sn-glycerol 3-phosphate + acyl carrier protein in the cytosol. glycerol-3-phosphate acyltransferase (C14:0) (EC 2.3.1.15), encoded by ERR1022448.contigs.RAST.CDS.1747 and ERR1022448.contigs.RAST.CDS.1281.
- 1-tetradecanoyl-sn-glycerol 3-phosphate + Myristoyl-ACP (n-C14:0ACP) -> acyl carrier protein + 1,2-ditetradecanoyl-sn-glycerol 3-phosphate in the cytosol. 1-tetradecanoyl-sn-glycerol 3-phosphate O-acyltransferase (n-C14:0) (EC 2.3.1.51), encoded by ERR1022448.contigs.RAST.CDS.2293.
- Glycerol 3-phosphate + cis-tetradec-7-enoyl-[acyl-carrier protein] (n-C14:1) -> 1-tetradec-7-enoyl-sn-glycerol 3-phosphate + acyl carrier protein in the cytosol. glycerol-3-phosphate acyltransferase (C14:1) (EC 2.3.1.15), encoded by ERR1022448.contigs.RAST.CDS.1747 and ERR1022448.contigs.RAST.CDS.1281.
- 1-tetradec-7-enoyl-sn-glycerol 3-phosphate + cis-tetradec-7-enoyl-[acyl-carrier protein] (n-C14:1) -> acyl carrier protein + 1,2-ditetradec-7-enoyl-sn-glycerol 3-phosphate in the cytosol. 1-tetradec-7-enoyl-sn-glycerol 3-phosphate O-acyltransferase (n-C14:1) (EC 2.3.1.51), encoded by ERR1022448.contigs.RAST.CDS.2293.
- CTP + H+ + 1,2-ditetradec-7-enoyl-sn-glycerol 3-phosphate -> CDP-1,2-ditetradec-7-enoylglycerol + Diphosphate in the cytosol. CDP-diacylglycerol synthetase (n-C14:1) (EC 2.7.7.41), encoded by ERR1022448.contigs.RAST.CDS.1770.
- CDP-1,2-ditetradec-7-enoylglycerol + Glycerol 3-phosphate -> CMP + H+ + Phosphatidylglycerophosphate (ditetradec-7-enoyl, n-C14:1) in the cytosol. Phosphatidylglycerol synthase (n-C14:1) (EC 2.7.8.5), encoded by ERR1022448.contigs.RAST.CDS.1020.
- CDP-1,2-ditetradec-7-enoylglycerol + L-serine -> CMP + H+ + phosphatidylserine (ditetradec-7-enoyl, n-C14:1) in the cytosol. Phosphatidylserine syntase (n-C14:1) (EC 2.7.8.8), encoded by ERR1022448.contigs.RAST.CDS.1165.
- H+ + phosphatidylserine (ditetradec-7-enoyl, n-C14:1) -> CO2 + phosphatidylethanolamine (ditetradec-7-enoyl, n-C14:1) in the cytosol. Phosphatidylserine decarboxylase (n-C14:1) (EC 4.1.1.65), encoded by ERR1022448.contigs.RAST.CDS.1164.
- Glycerol 3-phosphate + Palmitoyl-ACP (n-C16:0ACP) -> 1-hexadecanoyl-sn-glycerol 3-phosphate + acyl carrier protein in the cytosol. glycerol-3-phosphate acyltransferase (C16:0) (EC 2.3.1.15), encoded by ERR1022448.contigs.RAST.CDS.1747 and ERR1022448.contigs.RAST.CDS.1281.
- 1-hexadecanoyl-sn-glycerol 3-phosphate + Palmitoyl-ACP (n-C16:0ACP) -> acyl carrier protein + 1,2-dihexadecanoyl-sn-glycerol 3-phosphate in the cytosol. 1-hexadecanoyl-sn-glycerol 3-phosphate O-acyltransferase (n-C16:0) (EC 2.3.1.51), encoded by ERR1022448.contigs.RAST.CDS.2293.
- Glycerol 3-phosphate + cis-hexadec-9-enoyl-[acyl-carrier protein] (n-C16:1) -> 1-hexadec-9-enoyl-sn-glycerol 3-phosphate + acyl carrier protein in the cytosol. glycerol-3-phosphate acyltransferase (C16:1) (EC 2.3.1.15), encoded by ERR1022448.contigs.RAST.CDS.1281 and ERR1022448.contigs.RAST.CDS.1747.
- 1-hexadec-9-enoyl-sn-glycerol 3-phosphate + cis-hexadec-9-enoyl-[acyl-carrier protein] (n-C16:1) -> acyl carrier protein + 1,2-dihexadec-9-enoyl-sn-glycerol 3-phosphate in the cytosol. 1-hexadec-7-enoyl-sn-glycerol 3-phosphate O-acyltransferase (n-C16:1) (EC 2.3.1.51), encoded by ERR1022448.contigs.RAST.CDS.2293.
- CTP + H+ + 1,2-dihexadec-9-enoyl-sn-glycerol 3-phosphate -> CDP-1,2-dihexadec-9-enoylglycerol + Diphosphate in the cytosol. CDP-diacylglycerol synthetase (n-C16:1) (EC 2.7.7.41), encoded by ERR1022448.contigs.RAST.CDS.1770.
- CDP-1,2-dihexadec-9-enoylglycerol + Glycerol 3-phosphate -> CMP + H+ + Phosphatidylglycerophosphate (dihexadec-9-enoyl, n-C16:1) in the cytosol. Phosphatidylglycerol synthase (n-C16:1) (EC 2.7.8.5), encoded by ERR1022448.contigs.RAST.CDS.1020.
- CDP-1,2-dihexadec-9-enoylglycerol + L-serine -> CMP + H+ + phosphatidylserine (dihexadec-9-enoyl, n-C16:1) in the cytosol. Phosphatidylserine syntase (n-C16:1) (EC 2.7.8.8), encoded by ERR1022448.contigs.RAST.CDS.1165.
- H+ + phosphatidylserine (dihexadec-9-enoyl, n-C16:1) -> CO2 + phosphatidylethanolamine (dihexadec-9enoyl, n-C16:1) in the cytosol. Phosphatidylserine decarboxylase (n-C16:1) (EC 4.1.1.65), encoded by ERR1022448.contigs.RAST.CDS.1164.
- Glycerol 3-phosphate + Octadecanoyl-ACP (n-C18:0ACP) -> 1-octadecanoyl-sn-glycerol 3-phosphate + acyl carrier protein in the cytosol. glycerol-3-phosphate acyltransferase (C18:0) (EC 2.3.1.15), encoded by ERR1022448.contigs.RAST.CDS.1281 and ERR1022448.contigs.RAST.CDS.1747.
- 1-octadecanoyl-sn-glycerol 3-phosphate + Octadecanoyl-ACP (n-C18:0ACP) -> acyl carrier protein + 1,2-dioctadecanoyl-sn-glycerol 3-phosphate in the cytosol. 1-octadecanoyl-sn-glycerol 3-phosphate O-acyltransferase (n-C18:0) (EC 2.3.1.51), encoded by ERR1022448.contigs.RAST.CDS.2293.
- Glycerol 3-phosphate + cis-octadec-11-enoyl-[acyl-carrier protein] (n-C18:1) -> 1-octadec-11-enoyl-sn-glycerol 3-phosphate + acyl carrier protein in the cytosol. glycerol-3-phosphate acyltransferase (C18:1) (EC 2.3.1.15), encoded by ERR1022448.contigs.RAST.CDS.1281 and ERR1022448.contigs.RAST.CDS.1747.
- 1-octadec-11-enoyl-sn-glycerol 3-phosphate + cis-octadec-11-enoyl-[acyl-carrier protein] (n-C18:1) -> acyl carrier protein + 1,2-dioctadec-11-enoyl-sn-glycerol 3-phosphate in the cytosol. 1-octadec-7-enoyl-sn-glycerol 3-phosphate O-acyltransferase (n-C18:1) (EC 2.3.1.51), encoded by ERR1022448.contigs.RAST.CDS.2293.
- CTP + H+ + 1,2-dioctadec-11-enoyl-sn-glycerol 3-phosphate -> CDP-1,2-dioctadec-11-enoylglycerol + Diphosphate in the cytosol. CDP-diacylglycerol synthetase (n-C18:1) (EC 2.7.7.41), encoded by ERR1022448.contigs.RAST.CDS.1770.
- CDP-1,2-dioctadec-11-enoylglycerol + Glycerol 3-phosphate -> CMP + H+ + Phosphatidylglycerophosphate (dioctadec-11-enoyl, n-C18:1) in the cytosol. Phosphatidylglycerol synthase (n-C18:1) (EC 2.7.8.5), encoded by ERR1022448.contigs.RAST.CDS.1020.
- CDP-1,2-dioctadec-11-enoylglycerol + L-serine -> CMP + H+ + phosphatidylserine (dioctadec-11-enoyl, n-C18:1) in the cytosol. Phosphatidylserine syntase (n-C18:1) (EC 2.7.8.8), encoded by ERR1022448.contigs.RAST.CDS.1165.
- H+ + phosphatidylserine (dioctadec-11-enoyl, n-C18:1) -> CO2 + phosphatidylethanolamine (dioctadec-11-enoyl, n-C18:1) in the cytosol. Phosphatidylserine decarboxylase (n-C18:1) (EC 4.1.1.65), encoded by ERR1022448.contigs.RAST.CDS.1164.
- CTP + Glycerol 3-phosphate + H+ -> CDPglycerol + Diphosphate in the cytosol. glycerol-3-phosphate cytidylyltransferase (EC 2.7.7.39), encoded by ERR1022448.contigs.RAST.CDS.2184.
- Glycerol 3-phosphate + NAD+ <-> Dihydroxyacetone phosphate + H+ + NADH in the cytosol. Glycerol-3-Phosphate Dehydrogenase (NAD) (EC 1.1.1.94), encoded by ERR1022448.contigs.RAST.CDS.1748.
- Glycerol 3-phosphate + NADP+ -> Dihydroxyacetone phosphate + H+ + NADPH in the cytosol. glycerol-3-phosphate dehydrogenase (NADP) (EC 1.1.1.94), encoded by ERR1022448.contigs.RAST.CDS.1748.